Pathway: Quorum sensing - Escherichia coli W
KEGG pathway elw02024
Organism: Escherichia coli W (Prokaryotes > Bacteria > Enterobacteria > Escherichia)
Genes are placed on KEGG's reference pathway by orthology. The organism may not use every step.
Class: Cellular Processes > Cellular community - prokaryotes

Quorum sensing (QS) is a regulatory system that allows bacteria to share information about cell density and adjust gene expression accordingly. All QS bacteria produce and release chemical signal molecules called autoinducers (AIs) that increase in concentration as a function of cell density. The most commonly studied AIs belong to one of the following three categories: acylated homoserine lactones, also referred to as AI-1, used by Gram-negative bacteria; peptide signals, used by Gram-positive bacteria; and AI-2, used by both Gram-negative and Gram-positive bacteria. QS can be divided into at least 4 steps: production of AIs by the bacterial cell; release of AIs, either actively or passively, into the surrounding environment; recognition of AIs by specific receptors; and leading to changes in gene regulation once they exceed a threshold concentration. The processes controlled by QS include virulence, competence, conjugation, antibiotic production, motility, sporulation, and biofilm formation.

Interactions and regulation (reference wiring, genes placed by orthology)
  Key: -> activation, -| inhibition, => induced expression, =| repressed expression, --- binding, -+- dissociation, ..> indirect effect, -/- lost interaction, ... state change.
  qseC -> qseB; kdpE; yfhA (phosphorylation)
  qseB => flhD; flhC
  yfhK -> yfhA (phosphorylation)
  luxS is linked to R-THMF (relation type not given)
  R-THMF is linked to lsrR (relation type not given)
  lsrR =| lsrA; lsrB; lsrC; lsrD; lsrF; lsrG; lsrK; lsrR
  sdiA => gadB/gadA; gadC
  crp => zur

Genes
  luxS (ECW_m2885): S-ribosylhomocysteinase [K07173; EC 4.4.1.21]
  hfq (ECW_m4534): HF-I, host factor for RNA phage Q beta replication [K03666]
  trpE (ECW_m1356): anthranilate synthase [K01657; EC 4.1.3.27]
  aroG (ECW_m0809): 3-deoxy-D-arabino-heptulosonate-7-phosphate synthase, phenylalanine repressible [K01626; EC 2.5.1.54]
  aroF (ECW_m2829): 3-deoxy-D-arabino-heptulosonate-7-phosphate synthase, tyrosine-repressible [K01626; EC 2.5.1.54]
  aroH (ECW_m1873): 3-deoxy-D-arabino-heptulosonate-7-phosphate synthase, tryptophan repressible [K01626; EC 2.5.1.54]
  qseC (ECW_m3293): sensory histidine kinase in two-component regulatory system with QseB [K07645; EC 2.7.13.3]
  qseB (ECW_m3292): DNA-binding response regulator in two-component regulatory system with QseC [K07666]
  yfhK (ECW_m2782): predicted sensory kinase in two-component system [K07711; EC 2.7.13.3]
  yfhA (ECW_m2780): predicted DNA-binding response regulator in two-component system [K07715]
  flhD (ECW_m2069): DNA-binding transcriptional dual regulator with FlhC [K02403]
  flhC (ECW_m2068): DNA-binding transcriptional dual regulator with FlhD [K02402]
  kdpE (ECW_m0745): DNA-binding response regulator in two-component regulatory system with KdpD [K07667]
  sdiA (ECW_m2090): DNA-binding transcriptional activator [K07782]
  gadB (ECW_m1621): glutamate decarboxylase B, PLP-dependent [K01580; EC 4.1.1.15]
  gadA (ECW_m3780): glutamate decarboxylase A, PLP-dependent [K01580; EC 4.1.1.15]
  gadC (ECW_m1620): predicted glutamate:gamma-aminobutyric acid antiporter [K20265]
  lsrB (ECW_m1645): AI2 transporter [K10555]
  lsrC (ECW_m1643): AI2 transporter [K10556]
  lsrD (ECW_m1644): AI2 transporter [K10557]
  lsrA (ECW_m1642): fused AI2 transporter subunits of ABC superfamily: ATP-binding components [K10558]
  lsrK (ECW_m1640): autoinducer-2 (AI-2) kinase [K11216; EC 2.7.1.189]
  lsrR (ECW_m1641): lsr operon transcriptional repressor [K11531]
  lsrF (ECW_m1646): putative autoinducer-2 (AI-2) aldolase [K08321; EC 2.3.1.245]
  lsrG (ECW_m1647): autoinducer-2 (AI-2) modifying protein LsrG [K11530; EC 5.3.1.32]
  ydcS (ECW_m1568): predicted spermidine/putrescine transporter subunit [K02055]
  ydcV (ECW_m1571): predicted spermidine/putrescine transporter subunit [K02053]
  ydcU (ECW_m1570): predicted spermidine/putrescine transporter subunit [K02054]
  ydcT (ECW_m1569): predicted spermidine/putrescine transporter subunit [K02052]
  livK (ECW_m3717): leucine transporter subunit [K01999]
  livJ (ECW_m3721): leucine/isoleucine/valine transporter subunit [K01999]
  livH (ECW_m3716): leucine/isoleucine/valine transporter subunit [K01997]
  livM (ECW_m3715): leucine/isoleucine/valine transporter subunit [K01998]
  livG (ECW_m3714): leucine/isoleucine/valine transporter subunit [K01995]
  livF (ECW_m3713): leucine/isoleucine/valine transporter subunit [K01996]
  rcsA (ECW_m2126): DNA-binding transcriptional activator, co-regulator with RcsB [K07781]
  gmr (ECW_m1380): modulator of Rnase II stability [K14051; EC 3.1.4.52]
  fadD (ECW_m1975): acyl-CoA synthetase (long-chain-fatty-acid--CoA ligase) [K01897; EC 6.2.1.3]
  crp (ECW_m3613): DNA-binding transcriptional dual regulator [K10914]
  zur (ECW_m4412): DNA-binding protein transcriptional repressor, Zn(II)-binding protein [K09823]
  ribA (ECW_m1371): GTP cyclohydrolase II [K01497; EC 3.5.4.25]
  ribD (ECW_m0483): fused diaminohydroxyphosphoribosylaminopyrimidine deaminase and 5-amino-6-(5-phosphoribosylamino) uracil reductase [K11752; EC 3.5.4.26, 1.1.1.193]
  ydcZ (ECW_m1575): predicted inner membrane protein [K09936]
  oppA (ECW_m1335): oligopeptide transporter subunit [K15580]
  mppA (ECW_m1427): murein tripeptide (L-ala-gamma-D-glutamyl-meso-DAP) transporter subunit [K15580]
  oppB (ECW_m1336): oligopeptide transporter subunit [K15581]
  oppC (ECW_m1337): oligopeptide transporter subunit [K15582]
  oppD (ECW_m1338): oligopeptide transporter subunit [K15583]
  oppF (ECW_m1339): oligopeptide transporter subunit [K10823]
  ddpA (ECW_m1615): D-ala-D-a la transporter subunit [K02035]
  ddpB (ECW_m1614): D-ala-D-ala transporter subunit [K02033]
  ddpC (ECW_m1613): D-ala-D-ala transporter subunit [K02034]
  ddpD (ECW_m1612): D-ala-D-ala transporter subunit [K02031]
  ddpF (ECW_m1611): D-ala-D-ala transporter subunit [K02032]
  yidC (ECW_m4004): cytoplasmic insertase into membrane protein, sec system [K03217]
  secE (ECW_m4338): preprotein translocase membrane subunit [K03073]
  secG (ECW_m3447): preprotein translocase membrane subunit [K03075]
  secY (ECW_m3569): preprotein translocase membrane subunit [K03076]
  yajC (ECW_m0476): SecYEG protein translocase auxillary subunit [K03210]
  secA (ECW_m0097): preprotein translocase subunit, ATPase [K03070; EC 7.4.2.8]
  ftsY (ECW_m3725): fused signal recognition particle (SRP) receptor: membrane binding protein/conserved protein [K03110]
  secB (ECW_m3888): protein export chaperone [K03071]
  ffh (ECW_m2838): Signal Recognition Particle (SRP) component with 4.5S RNA (ffs) [K03106; EC 3.6.5.4]
